One subsystem of EMBL GEMs Corynebacterium coyleae DSM 44184, a genome-scale metabolic model of Corynebacterium coyleae DSM 44184: 32 reactions.
The model file names no subsystems; reactions are grouped by the subsystem or pathway that their identifiers have in BiGG, VMH, KEGG or MetaCyc, so a group may be only a fragment of its pathway.

1. 4-aminobutyrate transport via diffusion (extracellular to periplasm)
   4-Aminobutanoate [extracellular space] <=> 4-Aminobutanoate [periplasm]

2. Arsenite transport via diffusion (extracellular to periplasm)
   Arsenite [extracellular space] <=> Arsenite [periplasm]

3. L-aspartate transport via diffusion (extracellular to periplasm)
   L-Aspartate [extracellular space] <=> L-Aspartate [periplasm]

4. Cadmium (Cd+2) transport via diffusion (extracellular to periplasm)
   Cadmium [extracellular space] <=> Cadmium [periplasm]

5. Choline transport via diffusion (extracellular to periplasm)
   Choline [extracellular space] <=> Choline [periplasm]

6. Decanoate transport via diffusion (extracellular to periplasm)
   Decanoate (n-C10:0) [extracellular space] <=> Decanoate (n-C10:0) [periplasm]

7. D-lactate transport via diffusion (extracellular to periplasm)
   D-Lactate [extracellular space] <=> D-Lactate [periplasm]

8. Deoxyribose transport via diffusion extracellular to periplasm
   Deoxyribose [extracellular space] <=> Deoxyribose [periplasm]

9. Formaldehyde transport via diffusion (extracellular to periplasm)
   Formaldehyde [extracellular space] <=> Formaldehyde [periplasm]

10. Glycero-3-phosphoethanolamine transport via diffusion (extracellular to periplasm)
   Sn-Glycero-3-phosphoethanolamine [extracellular space] <=> Sn-Glycero-3-phosphoethanolamine [periplasm]

11. L-glutamate transport via diffusion (extracellular to periplasm)
   L-Glutamate [extracellular space] <=> L-Glutamate [periplasm]

12. H2O transport via diffusion (extracellular to periplasm)
   H2O [extracellular space] <=> H2O [periplasm]
   Genes: none (spontaneous)

13. Mercury (Hg+2) transport via diffusion (extracellular to periplasm)
   Hg2+ [extracellular space] <=> Hg2+ [periplasm]

14. 3-(3-hydroxyphenyl)propionate transport via diffusion (extracellular to periplasm)
   3-(3-hydroxy-phenyl)propionate [extracellular space] <=> 3-(3-hydroxy-phenyl)propionate [periplasm]

15. Hexanoate transport via diffusion (extracellular to periplasm)
   Hexanoate (n-C6:0) [extracellular space] <=> Hexanoate (n-C6:0) [periplasm]

16. L-lactate transport via diffusion (extracellular to periplasm)
   L-Lactate [extracellular space] <=> L-Lactate [periplasm]

17. L-lysine transport via diffusion (extracellular to periplasm)
   L-Lysine [extracellular space] <=> L-Lysine [periplasm]

18. Malate transport via diffusion (extracellular to periplasm)
   L-Malate [extracellular space] <=> L-Malate [periplasm]

19. Manganese (Mn+2) transport via diffusion (extracellular to periplasm)
   Mn2+ [extracellular space] <=> Mn2+ [periplasm]

20. Ammonia transport via diffusion (extracellular to periplasm)
   Ammonium [extracellular space] <=> Ammonium [periplasm]
   Genes: none (spontaneous)

21. Nitrite transport via diffusion (extracellular to periplasm)
   Nitrite [extracellular space] <=> Nitrite [periplasm]

22. Octanoate transport via diffusion (extracellular to periplasm)
   Octanoate (n-C8:0) [extracellular space] <=> Octanoate (n-C8:0) [periplasm]

23. Ornithine transport via diffusion (extracellular to periplasm)
   Ornithine [extracellular space] <=> Ornithine [periplasm]

24. L-phenylalanine transport via diffusion (extracellular to periplasm)
   L-Phenylalanine [extracellular space] <=> L-Phenylalanine [periplasm]

25. Phosphate transport via diffusion (extracellular to periplasm)
   Phosphate [extracellular space] <=> Phosphate [periplasm]

26. Propionate transport via diffusion
   Propionate (n-C3:0) [extracellular space] <=> Propionate (n-C3:0) [periplasm]

27. Phosphonate transport via diffusion (extracellular to periplasm)
   Phosphonate [extracellular space] <=> Phosphonate [periplasm]

28. Putrescine transport via diffusion (extracellular to periplasm)
   Putrescine [extracellular space] <=> Putrescine [periplasm]

29. Ribose transport via diffusion (extracellular to periplasm)
   D-Ribose [extracellular space] <=> D-Ribose [periplasm]

30. Shikimate transport via diffusion (extracellular to periplasm)
   Shikimate [extracellular space] <=> Shikimate [periplasm]

31. L-tryptophan transport via diffusion (extracellular to periplasm)
   L-Tryptophan [extracellular space] <=> L-Tryptophan [periplasm]

32. Uracil transport via diffusion (extracellular to periplasm)
   Uracil [extracellular space] <=> Uracil [periplasm]

Subsystem: Transport, Outer Membrane Porin